Cardiolipin Biosynthesis CL(14:1(11Z)/18:1(11Z)/20:0/20:1(13Z)) (SMP0009433, PW010291)

Organism: Saccharomyces cerevisiae
Category: Metabolic

Summary
The biosynthesis of cardiolipin (CL) begins in the endoplasmic reticulum. Glycerone phosphate interacts with an NADPH resulting in the release of NADP and glycerol 3-phosphate. Glycerol 3-phosphate reacts with glycerol-3-phosphate O-acyltransferase resulting in the release of 1-acyl-sn-glycerol 3-phosphate (lysophosphatidic acid or LysoPA). The resulting compound reacts with an acyl-CoA via lysophosphatidate acyltransferase, resulting in the release of a phosphatidic acid (PA or 1,2-diacyl-sn-glycerol 3-phosphate). Phosphatidic acid is transported to the mitochondrial outer membrane. Once in, it gets transported into the mitochondrial inner membrane. The phosphatidic acid reacts with cytidine triphosphate through a phosphatidate cytidyltransferase resulting in the release of a CDP-diacylglycerol (CDP-DG). The resulting compound reacts with a glycerol 3-phosphate through a CDP-diacylglycerol-glycerol-3-phosphate 3-phosphatidyltransferase resulting in the release of cytidine monophosphate and phosphatidylglycerophosphate (PGP). PGP reacts with phosphatidylglycerophosphatase GEP4 resulting in the release of phosphatidylglycerol (PG). PG reacts with a CDP-DG through a cardiolipin synthase resulting in the release of CL and cytidine monophosphate. Cardiolipin remodelling begins with the removal of an acyl chain to form 1-monolysocardiolipin (1-MLCL) via the lipase Cld1p. This is followed by the enzyme Taz1p transferring an acyl chain from a phospholipid (e.g. phosphatidylcholine) to reform cardiolipin.

Proteins
Glycerol-3-phosphate O-acyltransferase 2 (GPT2, P36148); Glycerol-3-phosphate O-acyltransferase 1 (SCT1, P32784); acyl-CoA:lyso-phospholipid acyltransferase (ALE1, Q08548); Probable 1-acyl-sn-glycerol-3-phosphate acyltransferase (SLC1, P33333); Lipase 4 (TGL4, P36165); Lysophosphatidic acid:oleoyl-CoA acyltransferase 1 (LOA1, Q06508); Lipase 5 (TGL5, Q12043); CDP-diacylglycerol--glycerol-3-phosphate 3-phosphatidyltransferase (PGS1, P25578); Phosphatidate cytidylyltransferase, mitochondrial (TAM41, P53230); Phosphatidylglycerophosphatase GEP4, mitochondrial (GEP4, P38812); Protein UPS1, mitochondrial (UPS1, Q05776); Mitochondrial distribution and morphology protein 34 (MDM34, P53083); Phosphatidate cytidylyltransferase (CDS1, P38221); Mitochondrial distribution and morphology protein 35 (MDM35, O60200); Maintenance of mitochondrial morphology protein 1 (MMM1, P41800); Mitochondrial distribution and morphology protein 10 (MDM10, P18409); Mitochondrial distribution and morphology protein 12 (MDM12, Q92328); Cardiolipin synthase (CMP-forming) (CRD1, Q07560); lipase Cldp1 (CENPK1137D_3078, N1P9W4); transacylase Taz1p (CENPK1137D_1833, N1NWI7)

Metabolites
(2E)-Hexadecenoyl-CoA; 1-MLCL(0:0/16:0/16:0/16:0); 1-palmitoylglycerol 3-phosphate; 2-MLCL(16:0/16:0/16:0/0:0); CDP-DG(14:1(11Z)/18:1(11Z)); CDP-DG(20:0/20:1(13Z)); CL(14:1(11Z)/18:1(11Z)/20:0/20:1(13Z)); Coenzyme A; Cytidine monophosphate; Cytidine triphosphate; Glycerol 3-phosphate; Glycerone phosphate; Hydrogen Ion; NADP; NADPH; PA(14:1(11Z)/18:1(11Z)); PG(14:1(11Z)/18:1(11Z)); PGP(14:1(11Z)/18:1(11Z)); Palmityl-CoA; Phosphate; Pyrophosphate; Water

Reactions and transport
1. Hydrogen Ion + Glycerone phosphate + NADPH => NADP + Glycerol 3-phosphate
2. (2E)-Hexadecenoyl-CoA + Glycerol 3-phosphate => Coenzyme A + 1-palmitoylglycerol 3-phosphate; catalysed by Glycerol-3-phosphate O-acyltransferase (GPT2, SCT1)
3. Palmityl-CoA + 1-palmitoylglycerol 3-phosphate => Coenzyme A + PA(14:1(11Z)/18:1(11Z)); catalysed by oleoyl-CoA: lysophosphatidate acyltransferase (LOA1, ALE1, TGL4, SLC1, TGL5)
4. Transport: PA(14:1(11Z)/18:1(11Z)) [Mitochondrial Outer Membrane] => PA(14:1(11Z)/18:1(11Z)) [Inner Membrane]; transporter: Ups1/Mdm35p heterodimer (UPS1, MDM35)
5. Transport: PA(14:1(11Z)/18:1(11Z)) [Endoplasmic Reticulum] => PA(14:1(11Z)/18:1(11Z)) [Mitochondrial Outer Membrane]; transporter: ERMES COMPLEX (MMM1, MDM12, MDM10, MDM34)
6. PA(14:1(11Z)/18:1(11Z)) + Cytidine triphosphate + Hydrogen Ion => Pyrophosphate + CDP-DG(14:1(11Z)/18:1(11Z)); catalysed by Phosphatidate cytidylyltransferase (CDS1, TAM41); EC 2.7.7.41
7. Glycerol 3-phosphate + CDP-DG(14:1(11Z)/18:1(11Z)) => Cytidine monophosphate + Hydrogen Ion + PGP(14:1(11Z)/18:1(11Z)); catalysed by CDP-diacylglycerol--glycerol-3-phosphate 3-phosphatidyltransferase (PGS1); EC 2.7.8.5
8. Water + PGP(14:1(11Z)/18:1(11Z)) => PG(14:1(11Z)/18:1(11Z)) + Phosphate; catalysed by Phosphatidylglycerophosphatase GEP4, mitochondrial (GEP4); EC 3.1.3.27
9. PG(14:1(11Z)/18:1(11Z)) + CDP-DG(20:0/20:1(13Z)) => Cytidine monophosphate + CL(14:1(11Z)/18:1(11Z)/20:0/20:1(13Z)) + Hydrogen Ion; catalysed by Cardiolipin synthase (CMP-forming) (CRD1); EC 2.7.8.41
10. CL(14:1(11Z)/18:1(11Z)/20:0/20:1(13Z)) => CL(14:1(11Z)/18:1(11Z)/20:0/20:1(13Z)) (the change is not specified)
11. CL(14:1(11Z)/18:1(11Z)/20:0/20:1(13Z)) => 1-MLCL(0:0/16:0/16:0/16:0); catalysed by lipase Cldp1 (CENPK1137D_3078)
12. 1-MLCL(0:0/16:0/16:0/16:0) => 2-MLCL(16:0/16:0/16:0/0:0)
13. 2-MLCL(16:0/16:0/16:0/0:0) => 2-MLCL(16:0/16:0/16:0/0:0) (the change is not specified)
14. 2-MLCL(16:0/16:0/16:0/0:0) => CL(14:1(11Z)/18:1(11Z)/20:0/20:1(13Z)); catalysed by transacylase Taz1p (CENPK1137D_1833)